Galactose metabolism in Enterococcus faecium
Subsystem of 1352.8996 (emmamglass/PATHGENN), a genome-scale metabolic model of Enterococcus faecium. It holds 24 reactions and 38 genes.
The model file names no subsystems; reactions are grouped by the subsystem or pathway that their identifiers have in BiGG, VMH, KEGG or MetaCyc, so a group may be only a fragment of its pathway.
Gene identifiers with a prefix, such as efc:EFAU004_01829, appear to be sequence matches in KEGG and can belong to other species.

reaction | equation | compartment | EC | gene rule | PMID
rxn33560_c: Stachyose Fructohydrolase | Stachyose + H2O ⇌ Manninotriose + D-Fructose | cytosol | 3.2.1.26 | efc:EFAU004_01829 or efc:EFAU004_01838 | -
rxn33488_c: Sucrose Alpha-Glucohydrolase | H2O + Sucrose ⇌ D-Fructose + ALPHA-D-GLUCOSE | cytosol | 3.2.1.10, 3.2.1.20, 3.2.1.26 | efc:EFAU004_01829 or efau:EFAU085_01431 or cbe:Cbei_0735 or efc:EFAU004_01838 or lmoa:LMOATCC19117_0265 | -
rxn31954_c: Raffinose Fructohydrolase | Melitose + H2O ⇌ Melibiose + D-Fructose | cytosol | 3.2.1.26 | efc:EFAU004_01829 or efc:EFAU004_01838 | -
rxn15139_c: Melibiose Galactohydrolase | H2O + Melibiose ⇌ alpha-D-Galactose + ALPHA-D-GLUCOSE | cytosol | 3.2.1.22 | ega:AL523_15930 or efc:EFAU004_01585 or ecas:ECBG_00456 | -
rxn38342_c: R06070 | H2O + Melitose ⇌ Sucrose + alpha-D-Galactose | cytosol | 3.2.1.-, 3.2.1.22 | ega:AL523_15930 or efc:EFAU004_01585 or ecas:ECBG_00456 | -
rxn38341_c: R03634 | H2O + Stachyose ⇌ Melitose + alpha-D-Galactose | cytosol | 3.2.1.22 | ega:AL523_15930 or efc:EFAU004_01585 or ecas:ECBG_00456 | -
rxn35560_c: Lactose galactohydrolase | beta-Lactose + H2O ⇌ beta D-Galactose + ALPHA-D-GLUCOSE | cytosol | 3.2.1.108 | fmg:HYN48_03960 or efc:EFAU004_01583 or efau:EFAU085_01667 or pmw:B2K_29645 or efu:HMPREF0351_12989 | -
rxn34778_c: Manninotriose Galactohydrolase | H2O + Manninotriose ⇌ Galactose + Melibiose | cytosol | 3.2.1.22 | ega:AL523_15930 or efc:EFAU004_01585 or ecas:ECBG_00456 | -
rxn34770_c: ATP:D-galactose 1-phosphotransferase | ATP + Galactose ⇌ D-Galactose 1-phosphate + ADP + H+ | cytosol | 2.7.1.6 | efc:EFAU004_00481 | -
rxn00701_c: UDPglucose:alpha-D-galactose-1-phosphate uridylyltransferase | UDP-glucose + D-Galactose 1-phosphate ⇌ UDP-galactose + Glucose-1-phosphate | cytosol | 2.7.7.12 | efc:EFAU004_01743 | -
rxn38829_c: 4-epimerase | UDP-glucose ⇌ UDP-galactose | cytosol | 5.1.3.2 | efc:EFAU004_01744 or efau:EFAU085_00967 | -
rxn34772_c: Galactosylglycerol Galactohydrolase | Galactosylglycerol + H2O ⇌ Glycerol + Galactose | cytosol | 3.2.1.22 | ega:AL523_15930 or efc:EFAU004_01585 or ecas:ECBG_00456 | -
rxn34777_c: Melibiitol Galactohydrolase | Melibiitol + H2O ⇌ Galactose + Sorbitol | cytosol | 3.2.1.22 | ega:AL523_15930 or efc:EFAU004_01585 or ecas:ECBG_00456 | -
rxn34769_c: Epimelibiose Galactohydrolase | Epimelibiose + H2O ⇌ D-Mannose + Galactose | cytosol | 3.2.1.22 | ega:AL523_15930 or efc:EFAU004_01585 or ecas:ECBG_00456 | -
rxn34779_c: 3-O-Alpha-D-Galactosyl-1D-Myo-Inositol Galactohydrolase | Galactinol + H2O ⇌ Galactose + L-Inositol | cytosol | 3.2.1.22 | ega:AL523_15930 or efc:EFAU004_01585 or ecas:ECBG_00456 | -
rxn33087_c: ATP:D-tagatose-6-phosphate 1-phosphotransferase | D-Tagatose 6-phosphate + ATP ⇌ ADP + H+ + D-Tagatose 1,6-biphosphate | cytosol | 2.7.1.11, 2.7.1.144, 2.7.1.56 | efc:EFAU004_01946 or efc:EFAU004_01292 | -
rxn00787_c: D-Tagatose 1,6-Bisphosphate D-Glyceraldehyde-3-Phosphate-Lyase (Glycerone-Phosphate-Forming) | D-Tagatose 1,6-biphosphate ⇌ Glycerone-phosphate + Glyceraldehyde3-phosphate | cytosol | 4.1.2.40 | efc:EFAU004_01950 or sus:Acid_1436 or efc:EFAU004_01947 | -
rxn32803_c: CTP:D-Tagatose 6-phosphate 1-phosphotransferase | CTP + D-Tagatose 6-phosphate ⇌ CDP + H+ + D-Tagatose 1,6-biphosphate | cytosol | 2.7.1.11 | efc:EFAU004_01292 | -
rxn32571_c: ITP:D-Tagatose 6-phosphate 1-phosphotransferase | ITP + D-Tagatose 6-phosphate ⇌ H+ + IDP + D-Tagatose 1,6-biphosphate | cytosol | 2.7.1.11 | efc:EFAU004_01292 | -
rxn32492_c: UTP:D-Tagatose 6-phosphate 1-phosphotransferase | UTP + D-Tagatose 6-phosphate ⇌ UDP + H+ + D-Tagatose 1,6-biphosphate | cytosol | 2.7.1.11 | efc:EFAU004_01292 | -
rxn15459_c: Protein-N(pai)-phosphohistidine:sugar N(pai)-phosphotransferase | beta-Lactose + Protein N-pros-phosphohistidine ⇌ Lactose-6-phosphate + Protein histidine | cytosol | 2.7.1.69 | efu:HMPREF0351_10031 or efc:EFAU004_00041 or sst:SSUST3_1068 or eft:M395_00605 or lalw:BTM29_01680 or efc:EFAU004_00040 or eat:EAT1b_1051 or str:Sterm_3458 or srat:FY406_10210 or laca:LAC1533_0055 or suh:SAMSHR1132_20220 | -
rxn02332_c: Lactose 6-phosphate 6-phosphogalactohydrolase | H2O + Lactose-6-phosphate ⇌ 6-Phospho-D-galactose + beta-D-Glucose | cytosol | 3.2.1.85 | efc:EFAU004_00039 | -
rxn06934_c: Protein-N(pai)-phosphohistidine:sugar N(pai)-phosphotransferase | Dulcose + Protein N-pros-phosphohistidine ⇌ Galactitol 1-phosphate + Protein histidine | cytosol | 2.7.1.69 | efc:EFAU004_01258 or efc:EFAU004_01257 or has:Halsa_0653 | -
rxn15728_c: Protein-N(pai)-phosphohistidine:N-Acetyl-D-galactosamine N(pai)-phosphotransferase | N-Acetyl-beta-D-galactosamine + Protein N-pros-phosphohistidine ⇌ N-Acetyl-D-galactosamine 6-phosphate + Protein histidine | cytosol | 2.7.1.69 | fmo:C4N19_04685 | -